Streptomycin biosynthesis - Brucella abortus BER
KEGG pathway babs00521
Organism: Brucella abortus BER (Prokaryotes > Bacteria > Alphaproteobacteria > Brucella)
Genes are placed on KEGG's reference pathway by orthology. The organism may not use every step.
Class: Metabolism > Biosynthesis of other secondary metabolites

[Reactions]
D-Glucose 1-phosphate <=> D-Glucose 6-phosphate (R08639, EC 5.4.2.2). Catalysed by phosphoglucomutase: pgm (DK51_1391).
1D-myo-Inositol 3-phosphate => myo-Inositol. 1D-myo-Inositol 3-phosphate + H2O <=> myo-Inositol + Orthophosphate (R01187, EC 3.1.3.25). Catalysed by myo-inositol-1(or 4)-monophosphatase: suhB (DK51_1885), DK51_2421, DK51_3088.
myo-Inositol => 2,4,6/3,5-Pentahydroxycyclohexanone. myo-Inositol + NAD+ <=> 2,4,6/3,5-Pentahydroxycyclohexanone + NADH + H+ (R01183, EC 1.1.1.18). Catalysed by myo-inositol 2-dehydrogenase / D-chiro-inositol 1-dehydrogenase: idhA (DK51_3094).
D-Glucose => D-Glucose 6-phosphate. ATP + D-Glucose <=> ADP + D-Glucose 6-phosphate (R00299, EC 2.7.1.2). Catalysed by glucokinase: glk (DK51_2774).
